Carica_papaya_SEED_model (dengxiao01/model_contorl): gamma-linolenate biosynthesis II (animals)
Organism: Carica papaya
3 reactions and 4 genes.
The model file names no subsystems; reactions are grouped by the subsystem or pathway that their identifiers have in BiGG, VMH, KEGG or MetaCyc, so a group may be only a fragment of its pathway.

reaction | equation | compartment | EC | gene rule | PMID
rxn25762_d0: RXN-9673 | ATP + CoA + Linoleate => PPi + AMP + Linoleoyl-CoA | stroma_0 | 6.2.1.3 | evm.model.supercontig_79.38 or evm.model.supercontig_62.90 or evm.model.supercontig_64.84 or evm.model.supercontig_48.58 | -
rxn25762_r0: RXN-9673 | ATP + CoA + Linoleate => PPi + AMP + Linoleoyl-CoA | endoplasmic_Reticulum_0 | 6.2.1.3 | evm.model.supercontig_79.38 or evm.model.supercontig_62.90 or evm.model.supercontig_64.84 or evm.model.supercontig_48.58 | -
rxn25762_x0: RXN-9673 | ATP + CoA + Linoleate => PPi + AMP + Linoleoyl-CoA | peroxisome_0 | 6.2.1.3 | evm.model.supercontig_79.38 or evm.model.supercontig_62.90 or evm.model.supercontig_64.84 or evm.model.supercontig_48.58 | -